PEPTIDOGLYCANSYN-PWY2 in an organism or community that the file does not name
Subsystem of SRR22360832_bin.9 (ParkinsonLab/Chicken_microbiome), a genome-scale metabolic model of an organism or community that the file does not name. It holds 13 reactions and 11 genes.
The model file names no subsystems; reactions are grouped by the subsystem or pathway that their identifiers have in BiGG, VMH, KEGG or MetaCyc, so a group may be only a fragment of its pathway.

1. Phosphoenolpyruvate:UDP-N-acetyl-D-glucosamine 1-carboxyvinyl-transferase (rxn00461_c0), EC 2.5.1.7
   Phosphoenolpyruvate + UDP-N-acetylglucosamine -> Phosphate + UDP-N-acetylglucosamine enolpyruvate  (cytosol)
   Genes: k141_225041_1012_2262

2. UDP-N-acetylmuramate:NADP+ oxidoreductase (rxn02284_c0), EC 1.3.1.98, 1.1.1.158
   H+ + UDP-N-acetylglucosamine enolpyruvate + NADH -> NAD + UDP-MurNAc  (cytosol)
   Genes: k141_4579_15847_14987

3. UDP-N-acetylmuramate:L-alanine ligase (ADP-forming) (rxn02286_c0), EC 6.3.2.8
   ATP + L-Alanine + UDP-MurNAc -> Phosphate + H+ + ADP + UDP-N-acetylmuramoyl-L-alanine  (cytosol)
   Genes: k141_229687_2329_3585

4. UDP-N-acetylmuramoyl-L-alanine:D-glutamate ligase(ADP-forming) (rxn02008_c0), EC 6.3.2.9
   ATP + D-Glutamate + UDP-N-acetylmuramoyl-L-alanine -> Phosphate + H+ + ADP + UDP-N-acetylmuramoyl-L-alanyl-D-glutamate  (cytosol)
   Genes: k141_4579_26109_24793

5. UDP-N-acetylmuramoyl-L-alanyl-D-glutamate:(L)-meso-2,6-diaminoheptanedioate gamma-ligase (ADP-forming) (rxn02011_c0), EC 6.3.2.13
   ATP + meso-2,6-Diaminopimelate + UDP-N-acetylmuramoyl-L-alanyl-D-glutamate -> Phosphate + H+ + ADP + UDP-N-acetylmuramoyl-L-alanyl-D-gamma-glutamyl-meso-2-6-diaminopimelate  (cytosol)
   Genes: k141_233268_9397_10740 or k141_233268_10816_12153

6. UDP-N-acetylmuramoyl-L-alanyl-D-glutamyl-meso-2,6-diaminoheptanedioate:D-alanyl-D-alanine ligase(ADP-forming) (rxn03164_c0), EC 6.3.2.10
   ATP + Ala-Ala + UDP-N-acetylmuramoyl-L-alanyl-D-gamma-glutamyl-meso-2-6-diaminopimelate -> Phosphate + H+ + ADP + UDP-N-acetylmuramoyl-L-alanyl-D-glutamyl-6-carboxy-L-lysyl-D-alanyl- D-alanine  (cytosol)
   Genes: k141_229687_5192_6400

7. UDP-N-acetylmuramoyl-L-alanyl-gamma-D-glutamyl-meso-2,6-diaminopimeloyl-D-alanyl-D-alanine:undecaprenyl-phosphate phospho-N-acetylmuramoyl-pentapeptide-transferase (rxn03904_c0), EC 2.7.8.13
   UDP-N-acetylmuramoyl-L-alanyl-D-glutamyl-6-carboxy-L-lysyl-D-alanyl- D-alanine + Undecaprenylphosphate <-> Undecaprenyl-diphospho-N-acetylmuramoyl-L-alanyl-D-glutamyl-meso-2-6-diaminopimeloyl-D-alanyl-D-alanine + UMP  (cytosol)
   Genes: k141_199614_25099_24149 or k141_233268_12180_13112

8. UDPMurAc(oyl-L-Ala-D-gamma-Glu-L-Lys-D-Ala-D-Ala):undecaprenyl-phosphate phospho-N-acetylmuramoyl-pentapeptide-transferase (rxn03903_c0), EC 2.7.8.13
   Undecaprenylphosphate + UDPMurAc(oyl-L-Ala-D-gamma-Glu-L-Lys-D-Ala-D-Ala) <-> UMP + MurAc(oyl-L-Ala-D-gamma-Glu-L-Lys-D-Ala-D-Ala)-diphospho- undecaprenol  (cytosol)
   Genes: k141_199614_25099_24149 or k141_233268_12180_13112

9. UDP-N-acetyl-D-glucosamine:N-acetyl-alpha-D-muramyl(oyl-L-Ala-gamma-D-Glu-L-Lys-D-Ala-D-Ala)-diphosphoundecaprenol 4-beta-N-acetylglucosaminlytransferase (rxn03933_c0), EC 2.4.1.227
   UDP-N-acetylglucosamine + MurAc(oyl-L-Ala-D-gamma-Glu-L-Lys-D-Ala-D-Ala)-diphospho- undecaprenol <-> UDP + Undecaprenyl-diphospho-N-acetylmuramoyl-(N-acetylglucosamine)-L-alanyl-gamma-D-glutamyl-L-lysyl-D-alanyl-D-alanine  (cytosol)
   Genes: k141_4579_16936_15875

10. UDP-N-acetyl-D-glucosamine:undecaprenyl-diphospho-N-acetylmuramoyl-L-alanyl-gamma-D-glutamyl-meso-2,6-diaminopimeloyl-D-alanyl-D-alanine 4-beta-N-acetylglucosaminlytransferase (rxn03408_c0), EC 2.4.1.227
   UDP-N-acetylglucosamine + Undecaprenyl-diphospho-N-acetylmuramoyl-L-alanyl-D-glutamyl-meso-2-6-diaminopimeloyl-D-alanyl-D-alanine <-> UDP + Undecaprenyl-diphospho-N-acetylmuramoyl--N-acetylglucosamine-L-ala-D-glu-meso-2-6-diaminopimeloyl-D-ala-D-ala  (cytosol)
   Genes: k141_4579_16936_15875

11. UDP-N-acetylmuramate:NADP+ oxidoreductase (rxn02285_c0), EC 1.3.1.98, 1.1.1.158
   H+ + UDP-N-acetylglucosamine enolpyruvate + NADPH -> NADP + UDP-MurNAc  (cytosol)
   Genes: k141_4579_15847_14987

12. D-AlanineD-Alanine ligase (ADP-forming) (rxn00851_c0), EC 6.3.2.4
   ATP + 2 D-Alanine -> Phosphate + H+ + ADP + Ala-Ala  (cytosol)
   Genes: k141_212091_2245_1139

13. UDP-N-acetylmuramoyl-L-alanyl-D-glutamyl-L-lysine:alanyl-D-alanine ligase (ADP-forming) (rxn03140_c0), EC 6.3.2.10
   ATP + Ala-Ala + UDP-N-acetylmuramoyl-L-alanyl-D-glutamyl-L-lysine -> Phosphate + H+ + ADP + UDP-N-acetylmuramoyl-L-alanyl-D-glutamyl-L-lysyl-D-alanyl-D-alanine  (cytosol)
   Genes: k141_229687_5192_6400

Genes: k141_225041_1012_2262, k141_212091_2245_1139, k141_4579_26109_24793, k141_233268_9397_10740, k141_233268_10816_12153, k141_4579_15847_14987, k141_229687_2329_3585, k141_229687_5192_6400, k141_4579_16936_15875, k141_199614_25099_24149, k141_233268_12180_13112